KBase model GCF_000225445.1, a genome-scale metabolic model of Buchnera aphidicola str. Ak (Acyrthosiphon kondoi): subsystems with one or two reactions
The model file names no subsystems; reactions are grouped by the subsystem or pathway that their identifiers have in BiGG, VMH, KEGG or MetaCyc, so a group may be only a fragment of its pathway.

Cysteine Metabolism
1. Sulfate adenyltransferase
   H2O + ATP + GTP + Sulfate ⇌ Phosphate + PPi + GDP + H+ + APS  (cytosol)
   Genes: BAKON_RS02155 and BAKON_RS02160
2. O3-acetyl-L-serine:thiosulfate 2-amino-2-carboxyethyltransferase (reducing, L-cysteine-forming), EC 2.5.1.47, 2.5.1.49
   H2S2O3 + O-Acetyl-L-serine + trdrd → Acetate + H+ + Sulfite + L-Cysteine + trdox  (cytosol)
   Genes: BAKON_RS00340

Methane metabolism
1. ATP:D-fructose-6-phosphate 1-phosphotransferase, EC 2.7.1.11
   ATP + D-fructose-6-phosphate ⇌ ADP + H+ + D-fructose-1,6-bisphosphate  (cytosol)
   Genes: BAKON_RS01545
2. D-fructose-1,6-bisphosphate D-glyceraldehyde-3-phosphate-lyase (glycerone-phosphate-forming), EC 4.1.2.13
   D-fructose-1,6-bisphosphate ⇌ Glycerone-phosphate + Glyceraldehyde3-phosphate  (cytosol)
   Genes: BAKON_RS02295

(aminomethyl)phosphonate degradation
1. diphosphate phosphohydrolase, EC 3.6.1.1
   H2O + PPi → 2 Phosphate + H+  (cytosol)
   Genes: BAKON_RS00450

Taurine and hypotaurine metabolism
1. ATP:acetate phosphotransferase, EC 2.7.2.1, 2.7.2.15
   ATP + Acetate ⇌ ADP + Acetylphosphate  (cytosol)
   Genes: BAKON_RS00895
2. acetyl-CoA:phosphate acetyltransferase, EC 2.3.1.8
   Phosphate + Acetyl-CoA ⇌ CoA + Acetylphosphate  (cytosol)
   Genes: BAKON_RS00900

Transport, Vacuolar
1. H2Ot5
   H2O [cytosol] → H2O [extracellular space]

Inositol phosphate metabolism
1. 1D-myo-Inositol 1-phosphate phosphohydrolase, EC 3.1.3.25
   H2O + Inositol 1-phosphate → Phosphate + L-Inositol  (cytosol)
   Genes: BAKON_RS01445
2. 1D-myo-Inositol 4-phosphate phosphohydrolase, EC 3.1.3.25
   H2O + Inositol 4-phosphate → Phosphate + L-Inositol  (cytosol)
   Genes: BAKON_RS01445

Purine and Pyrimidine Biosynthesis
1. dihydroorotic acid (menaquinone-8), EC 1.3.3.1
   S-Dihydroorotate + Menaquinone 8 → Orotate + Menaquinol 8  (cytosol)
   Genes: BAKON_RS01840

glycerol degradation I
1. glycerol transport in/out via diffusion reversible
   Glycerol [cytosol] ⇌ Glycerol [extracellular space]
   Genes: BAKON_RS01550

Carbon fixation in photosynthetic organisms
1. Sedoheptulose 1,7-bisphosphate D-glyceraldehyde-3-phosphate-lyase, EC 4.1.2.-, 4.1.2.13
   Sedoheptulose 1,7-bisphosphate ⇌ Glycerone-phosphate + D-Erythrose4-phosphate  (cytosol)
   Genes: BAKON_RS02295
2. D-Fructose 6-phosphate:D-glyceraldehyde-3-phosphate glycolaldehyde transferase, EC 2.2.1.1
   D-fructose-6-phosphate + Glyceraldehyde3-phosphate ⇌ D-Xylulose5-phosphate + D-Erythrose4-phosphate  (cytosol)
   Genes: BAKON_RS00475

Inorganic Ion Transport and Metabolism
1. zinc transport via ABC system, EC 3.A.1.15.-, 7.2.2.s
   H2O [cytosol] + ATP [cytosol] + Zn2+ [extracellular space] → ADP [cytosol] + Phosphate [cytosol] + Zn2+ [cytosol] + H+ [cytosol]
   Genes: BAKON_RS01605 and BAKON_RS01610
2. ATP phosphohydrolase (ferric-ion-transporting), EC 3.6.3.30, 7.2.2.e
   H2O [cytosol] + ATP [cytosol] + fe3 [extracellular space] → ADP [cytosol] + Phosphate [cytosol] + H+ [cytosol] + fe3 [cytosol]

Galactose metabolism
1. ATP:D-tagatose-6-phosphate 1-phosphotransferase, EC 2.7.1.11, 2.7.1.144, 2.7.1.56
   ATP + D-Tagatose 6-phosphate ⇌ ADP + H+ + D-Tagatose 1,6-biphosphate  (cytosol)
   Genes: BAKON_RS01545

superoxide radicals degradation
1. Superoxide:superoxide oxidoreductase, EC 1.15.1.1
   2 H+ + 2 O2- → O2 + H2O2  (cytosol)
   Genes: BAKON_RS00965

Lysine degradation
1. 6-Amino-2-oxohexanoate cyclation
   2-Oxo-6-aminocaproate → H2O + H+ + delta1-Piperideine-2-carboxylate  (cytosol)

Oxidoreduction of electron transfer metabolites
1. NADH dehydrogenase (ubiquinone-8 & 3.5 protons), EC 1.6.5.3
   NADH [cytosol] + 4.5 H+ [cytosol] + Ubiquinone-8 [cytosol] ⇌ NAD [cytosol] + 3.5 H+ [extracellular space] + Ubiquinol-8 [cytosol]
   Genes: BAKON_RS00820 and BAKON_RS00775 and BAKON_RS00815 and BAKON_RS00795 and BAKON_RS00825 and BAKON_RS00790 and BAKON_RS00800 and BAKON_RS00830 and BAKON_RS00805 and BAKON_RS00810 and BAKON_RS00835 and BAKON_RS00785 and BAKON_RS00780

rubber biosynthesis
1. Farnesyl diphosphate:Isopentenyl diphosphate farnesyl cistransferase, EC 2.5.1.-
   Isopentenyldiphosphate + Farnesyldiphosphate → PPi + H+ + trans,trans,cis-Geranylgeranyl diphosphate  (cytosol)
   Genes: BAKON_RS01200

Propanoate metabolism
1. propanoyl-CoA:phosphate propanoyltransferase, EC 2.3.1.-, 2.3.1.222, 2.3.1.8
   Phosphate + Propionyl-CoA ⇌ CoA + Propionyl phosphate  (cytosol)
   Genes: BAKON_RS00900
2. ATP:propanoate phosphotransferase, EC 2.7.2.1, 2.7.2.15
   ATP + Propionate ⇌ ADP + Propionyl phosphate  (cytosol)
   Genes: BAKON_RS00895

Fructose and mannose metabolism
1. D-Fructose 1-phosphate D-glyceraldehyde-3-phosphate-lyase, EC 4.1.2.13
   D-fructose-1-phosphate ⇌ Glycerone-phosphate + D-Glyceraldehyde  (cytosol)
   Genes: BAKON_RS02295

heterolactic fermentation
1. rxn11040, EC 1.1.1.343, 1.1.1.44
   NAD + 6-Phospho-D-gluconate ⇌ NADH + CO2 + D-Ribulose5-phosphate  (cytosol)
   Genes: BAKON_RS00545

ATP biosynthesis
1. F(1)-ATPase, EC 3.6.3.14, 7.1.2.2
   ADP [cytosol] + Phosphate [cytosol] + 4 H+ [extracellular space] ⇌ H2O [cytosol] + ATP [cytosol] + 3 H+ [cytosol]
   Genes: BAKON_RS00040 and BAKON_RS00045 and BAKON_RS00050 and BAKON_RS00055 and BAKON_RS00035

Biotin metabolism
1. S-Adenosyl-L-methionine:8-amino-7-oxononanoate aminotransferase, EC 2.6.1.62
   S-Adenosyl-L-methionine + 8-Amino-7-oxononanoate ⇌ 7-8-Diaminononanoate + S-Adenosyl-4-methylthio-2-oxobutanoate  (cytosol)
   Genes: BAKON_RS01480
2. 7,8-Diaminononanoate:carbon-dioxide cyclo-ligase, EC 6.3.3.3
   ATP + CO2 + 7-8-Diaminononanoate → ADP + Phosphate + 3 H+ + Dethiobiotin  (cytosol)
   Genes: BAKON_RS01470

adenosylcobalamin biosynthesis II (aerobic)
1. S-adenosyl-L-methionine:uroporphyrinogen-III C-methyltransferase, EC 2.1.1.107
   S-Adenosyl-L-methionine + UroporphyrinogenIII ⇌ S-Adenosyl-homocysteine + H+ + Precorrin 1  (cytosol)
   Genes: BAKON_RS02165
2. S-adenosyl-L-methionine:precorrin-1 C-methyltransferase, EC 2.1.1.107
   S-Adenosyl-L-methionine + Precorrin 1 ⇌ S-Adenosyl-homocysteine + Precorrin 2  (cytosol)
   Genes: BAKON_RS02165

Oxidative Phosphorylation
1. cytochrome oxidase bd (menaquinol-8: 2 protons)
   0.5 O2 [cytosol] + 2 H+ [cytosol] + Menaquinol 8 [cytosol] → H2O [cytosol] + 2 H+ [extracellular space] + Menaquinone 8 [cytosol]
   Genes: BAKON_RS02400 or BAKON_RS02390 or BAKON_RS02385 or BAKON_RS02395

superpathway of cytosolic glycolysis (plants), pyruvate dehydrogenase and TCA cycle
1. 2-Oxoglutarate dehydrogenase complex, EC 1.2.1.M9, 1.2.4.2, 1.8.1.4
   NAD + CoA + 2-Oxoglutarate ⇌ NADH + CO2 + Succinyl-CoA  (cytosol)
   Genes: BAKON_RS01530 or BAKON_RS01535

Nucleotide Metabolism
1. adenylate kinase (Inorganic triphosphate)
   AMP + Triphosphate ⇌ ADP + PPi  (cytosol)
   Genes: BAKON_RS02460

superpathway of histidine, purine, and pyrimidine biosynthesis
1. (S)-dihydroorotate:quinone oxidoreductase, EC 1.3.3.1, 1.3.5.2
   S-Dihydroorotate + Ubiquinone-8 → Orotate + Ubiquinol-8  (cytosol)
   Genes: BAKON_RS01840

Respiration
1. Ferredoxin:NADP+ oxidoreductase, EC 1.18.1.2
   NADP + H+ + Reducedferredoxin ⇌ NADPH + Oxidizedferredoxin  (cytosol)
   Genes: BAKON_RS02955

sedoheptulose bisphosphate bypass
1. ATP:Sedoheptulose 7-phosphate 1-phosphotransferase, EC 2.7.1.11
   ATP + Sedoheptulose7-phosphate ⇌ ADP + H+ + Sedoheptulose 1,7-bisphosphate  (cytosol)
   Genes: BAKON_RS01545

pentose phosphate pathway (oxidative branch) I
1. D-glucose-6-phosphate:NADP+ 1-oxidoreductase, EC 1.1.1.363, 1.1.1.49
   NADP + D-glucose-6-phosphate ⇌ NADPH + H+ + 6-phospho-D-glucono-1-5-lactone  (cytosol)
   Genes: BAKON_RS01620

Phenylalanine metabolism
1. L-Phenylalanine:2-oxoglutarate aminotransferase, EC 2.6.1.1, 2.6.1.5, 2.6.1.57
   2-Oxoglutarate + L-Phenylalanine ⇌ L-Glutamate + Phenylpyruvate  (cytosol)
   Genes: BAKON_RS00515

Teichoic acid biosynthesis
1. trans-hexaprenyltranstransferase, EC 2.5.1.-, 2.5.1.30
   Isopentenyldiphosphate + all-trans-Hexaprenyl diphosphate → PPi + H+ + all-trans-Heptaprenyl diphosphate  (cytosol)

Threonine and Lysine Metabolism
1. diaminopimelate dehydrogenase
   NADPH + NH3 + 2 H+ + tetrahydrodipicolinate → NADP + meso-2,6-Diaminopimelate  (cytosol)

superpathway of (Kdo)2-lipid A biosynthesis
1. D-arabinose-5-phosphate aldose-ketose-isomerase, EC 5.3.1.13
   D-Ribulose5-phosphate → D-Arabinose5-phosphate  (cytosol)

Channel-type facilitator
1. potassium transport out via proton antiport, EC 2.A.37.-.-
   H+ [cytosol] + K+ [extracellular space] → H+ [extracellular space] + K+ [cytosol]

L-isoleucine degradation I
1. (S)-3-methyl-2-oxopentanoate:NAD+ 2-oxidoreductase (CoA-methylbutanoylating), EC 1.2.1.-, 1.2.1.25
   NAD + CoA + 3MOP → NADH + CO2 + 2-Methylbutyryl-CoA  (cytosol)

L-leucine degradation I
1. 4-methyl-2-oxopentanoate:NAD+ oxidoreductase (CoA-mehtylpropanoylating), EC 1.2.1.25
   NAD + CoA + 4MOP → NADH + CO2 + Isovaleryl-CoA  (cytosol)

superpathway of purine nucleotides de novo biosynthesis II
1. glycinamide ribonucleotide transformylase, EC 2.1.2.-
   ATP + Formate + GAR → ADP + Phosphate + H+ + N-Formyl-GAR  (cytosol)

Glyoxylate and dicarboxylate metabolism
1. isocitrate glyoxylate-lyase (succinate-forming), EC 4.1.3.1
   Isocitrate → Succinate + Glyoxalate  (cytosol)

Valine, leucine and isoleucine degradation
1. L-leucine:NAD+ oxidoreductase(deaminating), EC 1.4.1.9
   NADH + NH3 + H+ + 4MOP → H2O + NAD + L-Leucine  (cytosol)
2. L-Valine:NAD+ oxidoreductase(deaminating), EC 1.4.1.-, 1.4.1.23, 1.4.1.9
   NADH + NH3 + H+ + 3-Methyl-2-oxobutanoate → H2O + NAD + L-Valine  (cytosol)

Ascorbate and aldarate metabolism
1. 2-dehydro-3-deoxy-L-pentonate glycolaldehyde-lyase (pyruvate-forming), EC 4.1.2.18, 4.1.2.28
   Pyruvate + Glycolaldehyde → 2-Dehydro-3-deoxy-L-pentonate  (cytosol)
2. 2-Dehydro-3-deoxy-L-arabinonate hydro-lyase, EC 4.2.1.141, 4.2.1.43
   2-Dehydro-3-deoxy-L-pentonate → H2O + 2,5-Dioxopentanoate  (cytosol)

Cell Envelope Biosynthesis
1. fatty-acid-CoA thioesterase (octadecenoate)
   H2O + Octadecenoyl-CoA → CoA + 2 H+ + octadecenoate  (cytosol)

L-lysine biosynthesis I
1. L-Aspartate-4-semialdehyde hydro-lyase (adding pyruvate and cyclizing), EC 4.2.1.52
   Pyruvate + L-Aspartate4-semialdehyde → 2 H2O + H+ + Dihydrodipicolinate  (cytosol)

D-Alanine metabolism
1. alanine racemase, EC 5.1.1.1
   L-Alanine → D-Alanine  (cytosol)
2. D-AlanineD-Alanine ligase (ADP-forming), EC 6.3.2.4
   ATP + 2 D-Alanine → ADP + Phosphate + H+ + Ala-Ala  (cytosol)

Fatty Acid Metabolism
1. stearoyl-CoA desaturase (n-C18:0CoA -> n-C18:1CoA)
   2 H2O + NADP + Octadecenoyl-CoA → NADPH + O2 + 2 H+ + strcoa  (cytosol)

Fatty acid synthesis
1. b-ketoacyl synthetase (n-C18:1)
   7 H2O + 15 NADP + 9 CoA + 8 CO2 + octadecenoate → 15 NADPH + Acetyl-CoA + 22 H+ + 8 Malonyl-CoA  (cytosol)

superpathway of phospholipid biosynthesis I (bacteria)
1. acyl-CoA:sn-glycerol-3-phosphate 1-O-acyltransferase, EC 2.3.1.15
   Glycerol-3-phosphate + strcoa → CoA + 1-octadecanoyl-sn-glycerol 3-phosphate  (cytosol)

Transport, extracellular
1. calcium transport in/out via proton antiporter, EC 2.A.19.-.-
   Ca2+ [extracellular space] + H+ [cytosol] → Ca2+ [cytosol] + H+ [extracellular space]

Lipid A-core biosynthesis (E. coli K-12)
1. heptosyltransferase I (LPS core synthesis), EC 2.4.-.-
   3 H+ + kdo2-lipid a + ADP-L-glycero-D-manno-heptose → ADP + heptosyl-kdo2-lipidA  (cytosol)
2. heptosyltransferase II (LPS core synthesis), EC 2.-.-.-
   ADP-L-glycero-D-manno-heptose + heptosyl-kdo2-lipidA → ADP + heptosyl-heptosyl-kdo2-lipidA  (cytosol)

Biosynthesis of unsaturated fatty acids
1. Stearoyl-CoA hydrolase, EC 3.1.2.2
   H2O + strcoa → CoA + H+ + ocdca  (cytosol)

Fatty Acid Degradation
1. Fatty acid oxidation (double bond on odd num. carbon), peroxisomal
   8 NADH + 9 Acetyl-CoA + 7 H2O2 + 9 H+ → 8 H2O + 8 NAD + 7 O2 + 8 CoA + Octadecenoyl-CoA  (cytosol)
2. Fatty acid oxidation (double bond on odd num. carbon), peroxisomal
   6 NADH + 7 Acetyl-CoA + 5 H2O2 + 7 H+ → 6 H2O + 6 NAD + 5 O2 + 6 CoA + Tetradecenoyl-CoA  (cytosol)

Valine, leucine, and isoleucine metabolism
1. 3-isopropylmalate dehydrogenase
   NAD + 2-Isopropylmalate → NADH + CO2 + 4MOP  (cytosol)

Pentose and glucuronate interconversions
1. 2,5-dioxopentanoate:NADP+ 5-oxidoreductase, EC 1.2.1.26, 1.2.1.3
   H2O + NADP + 2,5-Dioxopentanoate → NADPH + 2-Oxoglutarate + 2 H+  (cytosol)

Citric Acid Cycle
1. fumarate reductase, EC 1.3.99.1
   Fumarate + 2-Demethylmenaquinol 8 → Succinate + 2-Demethylmenaquinone 8  (cytosol)

Nucleotides and nucleic acids
1. uricase, EC 1.7.3.3
   CO2 + H2O2 + H+ + Allantoin → 2 H2O + O2 + Urate  (cytosol)